Photobacterium_profundum_SS9_SEED_model (yw595/SEED): Reactions with no subsystem (part 3 of 5)
Organism: Photobacterium profundum SS9
707 reactions and 480 genes.

290. glycerol-3-phosphate acyltransferase (C18:0) (rxn08551), EC 2.3.1.15
   Glycerol-3-phosphate + Octadecanoyl-ACP -> ACP + 1-octadecanoyl-sn-glycerol 3-phosphate  (cytosol)
   Genes: (peg.2386) or (peg.2661 and peg.3430)

291. 1-octadecanoyl-sn-glycerol 3-phosphate O-acyltransferase (n-C18:0) (rxn08088), EC 2.3.1.51
   Octadecanoyl-ACP + 1-octadecanoyl-sn-glycerol 3-phosphate -> ACP + 1,2-dioctadecanoyl-sn-glycerol 3-phosphate  (cytosol)
   Genes: (peg.1612) or (peg.2697)

292. glycerol-3-phosphate transport in via proton symport (rxn05578)
   H+ [extracellular] + Glycerol-3-phosphate [extracellular] <-> H+ [cytosol] + Glycerol-3-phosphate [cytosol]
   Genes: peg.2380

293. glycerol-3-phosphate dehydrogenase (demethylmenaquinone-8) (rxn08558), EC 1.1.5.3, 1.1.99.5
   Glycerol-3-phosphate + 2-Demethylmenaquinone 8 -> Glycerone-phosphate + 2-Demethylmenaquinol 8  (cytosol)
   Genes: (peg.2382) or (peg.3624 and peg.3625 and peg.3626)

294. fumarate reductase (rxn08528), EC 1.3.99.1
   Fumarate + 2-Demethylmenaquinol 8 <-> Succinate + 2-Demethylmenaquinone 8  (cytosol)
   Genes: (peg.3281 and peg.3282 and peg.3283) or (peg.3281 and peg.3282 and peg.3283 and peg.5571 and peg.5572 and peg.5573 and peg.5574) or (peg.3284) or (peg.5571 and peg.5572 and peg.5573 and peg.5574)

295. fumarate reductase (rxn08527), EC 1.3.99.1
   Fumarate + Menaquinol 8 <-> Succinate + Menaquinone 8  (cytosol)
   Genes: (peg.3281 and peg.3282 and peg.3283) or (peg.3281 and peg.3282 and peg.3283 and peg.5571 and peg.5572 and peg.5573 and peg.5574) or (peg.3284) or (peg.5571 and peg.5572 and peg.5573 and peg.5574)

296. succinate transporter in/out via proton symport (rxn05654), EC 2.A.56.-.-
   Succinate [extracellular] + H+ [extracellular] <-> Succinate [cytosol] + H+ [cytosol]
   Genes: (peg.1627) or (peg.1851) or (peg.1997 and peg.1998) or (peg.2011)

297. Succinate-semialdehyde:NADP+ oxidoreductase (rxn00509), EC 1.2.1.16, 1.2.1.79
   H2O + NADP + 4-Oxobutanoate <-> NADPH + Succinate + 2 H+  (cytosol)
   Genes: peg.693

298. succinate dehydrogenase (irreversible) (rxn09272), EC 1.3.99.1
   Succinate + Ubiquinone-8 <-> Fumarate + Ubiquinol-8  (cytosol)
   Genes: (peg.3281 and peg.3282 and peg.3283) or (peg.3281 and peg.3282 and peg.3283 and peg.5571 and peg.5572 and peg.5573 and peg.5574) or (peg.3284) or (peg.5571 and peg.5572 and peg.5573 and peg.5574)

299. fumarate transport in/out via proton symport (rxn05561), EC 2.A.56.-.-
   H+ [extracellular] + Fumarate [extracellular] <-> H+ [cytosol] + Fumarate [cytosol]
   Genes: (peg.1627) or (peg.1851) or (peg.1997 and peg.1998) or (peg.2011)

300. protoporphyrinogen oxidase (anaerobic) (rxn09180), EC 1.3.3.4
   3 Fumarate + ProtoporphyrinogenIX <-> 3 Succinate + Protoporphyrin  (cytosol)
   Genes: peg.2298

301. Trimethylamine N-oxide reductase (menaquinol 8) (rxn10127)
   H+ [extracellular] + (CH3)3NO [extracellular] + Menaquinol 8 [cytosol] <-> H2O [extracellular] + (CH3)3N [extracellular] + Menaquinone 8 [cytosol]
   Genes: (peg.3719) or (peg.3750) or (peg.3751) or (peg.4627)

302. Trimethylamine N-oxide reductase (demethylmenaquinol 8) (rxn10128)
   H+ [extracellular] + (CH3)3NO [extracellular] + 2-Demethylmenaquinol 8 [cytosol] <-> H2O [extracellular] + (CH3)3N [extracellular] + 2-Demethylmenaquinone 8 [cytosol]
   Genes: (peg.3719) or (peg.3750) or (peg.3751) or (peg.4627)

303. NADH dehydrogenase (demethylmenaquinone-8 & 0 protons) (rxn08976), EC 1.6.5.2, 1.6.5.3
   NADH + H+ + 2-Demethylmenaquinone 8 -> NAD + 2-Demethylmenaquinol 8  (cytosol)
   Genes: (peg.1682) or (peg.4665)

304. Dimethyl sulfoxide reductase (Demethylmenaquinol 8) (rxn08356)
   DMSO + 2-Demethylmenaquinol 8 <-> H2O + Methyl sulfide + 2-Demethylmenaquinone 8  (cytosol)
   Genes: (peg.348 and peg.347 and peg.346) or (peg.825)

305. Dimethyl sulfoxide reductase (Menaquinol 8) (rxn08354)
   DMSO + Menaquinol 8 <-> H2O + Methyl sulfide + Menaquinone 8  (cytosol)
   Genes: (peg.348 and peg.347 and peg.346) or (peg.825)

306. NADH dehydrogenase (menaquinone-8 & 0 protons) (rxn08971), EC 1.6.5.3
   NADH + H+ + Menaquinone 8 -> NAD + Menaquinol 8  (cytosol)
   Genes: (peg.1682) or (peg.4665)

307. cytochrome oxidase bd (menaquinol-8: 2 protons) (rxn10806)
   0.5 O2 [cytosol] + 2 H+ [cytosol] + Menaquinol 8 [cytosol] -> H2O [cytosol] + 2 H+ [extracellular] + Menaquinone 8 [cytosol]
   Genes: (peg.3281) or (peg.4831 and peg.4832) or (peg.5449 and peg.5450)

308. Nitrate reductase (Menaquinol-8) (rxn10121)
   2 H+ [cytosol] + Nitrate [cytosol] + Menaquinol 8 [cytosol] <-> H2O [cytosol] + 2 H+ [extracellular] + Nitrite [cytosol] + Menaquinone 8 [cytosol]
   Genes: (peg.3083) or (peg.3683) or (peg.4298) or (peg.4798 and peg.4801) or (peg.705)

309. ammonium-hydroxide:NAD(P)+ oxidoreductase (rxn00569), EC 1.7.1.4
   3 NADPH + 5 H+ + Nitrite -> 2 H2O + 3 NADP + NH3  (cytosol)
   Genes: (peg.3682 and peg.3683) or (peg.4797 and peg.4798)

310. ammonia:ferricytochrome-c oxidoreductase (rxn03978), EC 1.7.2.2
   2 H2O + NH3 + 6 Cytochrome c3+ <-> 8 H+ + Nitrite + 6 Cytochrome c2+  (cytosol)
   Genes: peg.3508

311. ammonium-hydroxide:NADP+ oxidoreductase (rxn00568), EC 1.7.1.4
   3 NADH + 5 H+ + Nitrite -> 2 H2O + 3 NAD + NH3  (cytosol)
   Genes: (peg.3682 and peg.3683) or (peg.4797 and peg.4798 and peg.4801)

312. Nitrate reductase (Ubiquinol-8) (rxn10120), EC 1.7.99.4
   2 H+ [cytosol] + Nitrate [cytosol] + Ubiquinol-8 [cytosol] <-> H2O [cytosol] + 2 H+ [extracellular] + Nitrite [cytosol] + Ubiquinone-8 [cytosol]
   Genes: (peg.3083) or (peg.4296 and peg.4297 and peg.4298) or (peg.4801) or (peg.703 and peg.704 and peg.705)

313. nitrite transport in via proton symport (rxn05625)
   H+ [extracellular] + Nitrite [extracellular] <-> H+ [cytosol] + Nitrite [cytosol]
   Genes: peg.4796

314. cytochrome-c oxidase (H+/e- = 2) (rxn10043), EC 1.9.3.1
   0.5 O2 [cytosol] + 6 H+ [cytosol] + 2 Cytochrome c2+ [cytosol] <-> H2O [cytosol] + 4 H+ [extracellular] + 2 Cytochrome c3+ [cytosol]
   Genes: (peg.2389 and peg.2390 and peg.2392) or (peg.2389 and peg.2390 and peg.411) or (peg.2392 and peg.408 and peg.409) or (peg.408 and peg.409 and peg.411)

315. glycerol-3-phosphate dehydrogenase (menaquinone-8) (rxn08557), EC 1.1.99.5
   Glycerol-3-phosphate + Menaquinone 8 -> Glycerone-phosphate + Menaquinol 8  (cytosol)
   Genes: (peg.2382) or (peg.3624 and peg.3625 and peg.3626)

316. Trimethylamine N-oxide reductase (menaquinol 8) (rxn09313)
   H+ + (CH3)3NO + Menaquinol 8 <-> H2O + (CH3)3N + Menaquinone 8  (cytosol)
   Genes: (peg.348 and peg.347 and peg.346) or (peg.825)

317. Trimethylamine N-oxide reductase (demethylmenaquinol 8) (rxn09315)
   H+ + (CH3)3NO + 2-Demethylmenaquinol 8 <-> H2O + (CH3)3N + 2-Demethylmenaquinone 8  (cytosol)
   Genes: (peg.348 and peg.347 and peg.346) or (peg.825)

318. S-adenosylmethione:2-demethylmenaquinone methyltransferase (rxn10094)
   S-Adenosyl-L-methionine + 2-Demethylmenaquinone 8 -> S-Adenosyl-homocysteine + H+ + Menaquinone 8  (cytosol)
   Genes: peg.2334

319. Methyltransferase (rxn11944), EC 2.1.1.-
   S-Adenosyl-homocysteine + H+ + 5-Methyltetrahydropteroyltri-L-glutamate <-> S-Adenosyl-L-methionine + Tetrahydropteroyltri-L-glutamate  (cytosol)
   Genes: peg.3632

320. Biotin synthase (rxn08180), EC 2.8.1.6
   S-Adenosyl-L-methionine + S + Dethiobiotin -> L-Methionine + H+ + BIOT + 5'-Deoxyadenosine  (cytosol)
   Genes: peg.4590

321. Biotin sulfoxide reductase (rxn08178)
   NADH + H+ + d-biotin d-sulfoxide <-> H2O + NAD + BIOT  (cytosol)
   Genes: peg.83

322. Biotin sulfoxide reductase (rxn08179)
   NADPH + H+ + d-biotin d-sulfoxide <-> H2O + NADP + BIOT  (cytosol)
   Genes: peg.83

323. 3-demethylubiquinone-9 3-o-methyltransferase (rxn11946), EC 2.1.1.64
   S-Adenosyl-L-methionine + 2-Octaprenyl-3-methyl-5-hydroxy-6-methoxy-1,4-benzoquinone <-> S-Adenosyl-homocysteine + Ubiquinone-8  (cytosol)
   Genes: peg.4730

324. dihydroorotic acid (menaquinone-8) (rxn08336), EC 1.3.3.1
   S-Dihydroorotate + Menaquinone 8 -> Orotate + Menaquinol 8  (cytosol)
   Genes: peg.4031

325. Orotidine-5'-phosphate:pyrophosphate phosphoribosyltransferase (rxn01362), EC 2.4.2.10
   PRPP + Orotate -> PPi + Orotidylic acid  (cytosol)
   Genes: peg.2422

326. Orotidine-5'-phosphate carboxy-lyase (rxn00710), EC 4.1.1.23
   H+ + Orotidylic acid -> CO2 + UMP  (cytosol)
   Genes: peg.4718

327. Phosphatidylglycerol synthase (n-C18:1) (rxn09114), EC 2.7.8.5
   Glycerol-3-phosphate + CDP-1,2-dioctadec-11-enoylglycerol <-> CMP + Phosphatidylglycerophosphate dioctadec-11-enoyl  (cytosol)
   Genes: peg.4492

328. phosphatidylglycerol phosphate phosphatase (n-C18:1) (rxn09107), EC 3.1.3.27
   H2O + Phosphatidylglycerophosphate dioctadec-11-enoyl -> Phosphate + H+ + Phosphatidylglycerol dioctadec-11-enoyl  (cytosol)
   Genes: (peg.3029) or (peg.4166)

329. Phospholipase A2 (phosphatidylglycerol, n-C18:1) (periplasm) (rxn09164), EC 3.1.1.4
   H2O + Phosphatidylglycerol dioctadec-11-enoyl <-> H+ + octadecenoate + 1-Acyl-sn-glycero-3-phosphoglycerol octadec-11-enoyl  (cytosol)
   Genes: peg.3553

330. Phospholipase A2 (phosphatidate, n-C18:1) (periplasm) (rxn09150), EC 3.1.1.4
   H2O + 1,2-dioctadec-11-enoyl-sn-glycerol 3-phosphate <-> H+ + octadecenoate + 1-octadec-11-enoyl-sn-glycerol 3-phosphate  (cytosol)
   Genes: peg.3553

331. Phospholipase A2 (phosphatidylethanolamine, n-C18:1) (periplasm) (rxn09157), EC 3.1.1.4
   H2O + phosphatidylethanolamine dioctadec-11-enoyl <-> H+ + L-2-Lysophosphatidylethanolamine + octadecenoate  (cytosol)
   Genes: peg.3553

332. Lysophospholipase L1 (2-acylglycerophosphoethanolamine, n-C18:0) (periplasm) (rxn08808), EC 3.1.1.5
   H2O + H+ + L-2-Lysophosphatidylethanolamine -> Glycerophosphoethanolamine + ocdca  (cytosol)
   Genes: (peg.2055) or (peg.2355)

333. Lysophospholipase L2 (2-acylglycerophosphoglycerol, n-C18:0) (rxn08850), EC 3.1.1.5
   H2O + 2-Acyl-sn-glycero-3-phosphoglycerol octadecanoyl <-> H+ + ocdca + Glycerophosphoglycerol  (cytosol)
   Genes: (peg.2055) or (peg.2355)

334. Phospholipase A1 (phosphatidylethanolamine, n-C18:0) (periplasm) (rxn09135), EC 3.1.1.32
   H2O + phosphatidylethanolamine dioctadecanoyl <-> H+ + ocdca + 2-Acyl-sn-glycero-3-phosphoethanolamine (n-C18:0)  (cytosol)
   Genes: peg.3553

335. Phospholipase A2 (phosphatidylethanolamine, n-C18:0) (periplasm) (rxn09156), EC 3.1.1.4
   H2O + phosphatidylethanolamine dioctadecanoyl <-> 3 H+ + ocdca + L-2-Lysophosphatidylethanolamine  (cytosol)
   Genes: peg.3553

336. Lysophospholipase L2 (2-acylglycerophosphoglycerol, n-C14:0) (rxn08846), EC 3.1.1.5
   H2O + 2-Acyl-sn-glycero-3-phosphoglycerol tetradecanoyl <-> H+ + Glycerophosphoglycerol + Myristic acid  (cytosol)
   Genes: (peg.2055) or (peg.2355)

337. Lysophospholipase L2 (2-acylglycerophosphoglycerol, n-C16:0) (rxn08848), EC 3.1.1.5
   H2O + 2-Acyl-sn-glycero-3-phosphoglycerol hexadecanoyl <-> H+ + Palmitate + Glycerophosphoglycerol  (cytosol)
   Genes: (peg.2055) or (peg.2355)

338. Phospholipase A1 (phosphatidate, n-C16:0) (periplasm) (rxn09126), EC 3.1.1.32
   H2O + 1,2-dihexadecanoyl-sn-glycerol 3-phosphate <-> H+ + Palmitate + 2-hexadecanoyl-sn-glycerol 3-phosphate  (cytosol)
   Genes: peg.3553

339. Tetradecanoate transport via proton symport (rxn10163)
   H+ [extracellular] + Myristic acid [extracellular] <-> H+ [cytosol] + Myristic acid [cytosol]
   Genes: (peg.3189) or (peg.3190) or (peg.4847)

340. fatty-acid--CoA ligase (octadecenoate) (rxn09448), EC 6.2.1.3
   ATP + CoA + H+ + octadecenoate -> PPi + AMP + Octadecenoyl-CoA  (cytosol)
   Genes: (peg.15) or (peg.2651) or (peg.3313) or (peg.3538) or (peg.3716) or (peg.548)

341. Phospholipase A1 (phosphatidylglycerol, n-C18:1) (periplasm) (rxn09143), EC 3.1.1.32
   H2O + Phosphatidylglycerol dioctadec-11-enoyl <-> H+ + octadecenoate + 2-Acyl-sn-glycero-3-phosphoglycerol octadec-11-enoyl  (cytosol)
   Genes: peg.3553

342. Lysophospholipase L1 (2-acylglycerophosphotidate, n-C18:1) (periplasm) (rxn08802), EC 3.1.1.5
   H2O + 1-octadec-11-enoyl-sn-glycerol 3-phosphate <-> H+ + Glycerol-3-phosphate + octadecenoate  (cytosol)
   Genes: (peg.2055) or (peg.2355)

343. Lysophospholipase L1 (2-acylglycerophosphotidate, n-C14:1) (periplasm) (rxn08798), EC 3.1.1.5
   H2O + 1-tetradec-7-enoyl-sn-glycerol 3-phosphate <-> H+ + Glycerol-3-phosphate + tetradecenoate  (cytosol)
   Genes: (peg.2055) or (peg.2355)

344. glycerol-3-phosphate acyltransferase (C16:1) (rxn08550), EC 2.3.1.15
   Glycerol-3-phosphate + Hexadecenoyl-ACP -> ACP + 1-hexadec-9-enoyl-sn-glycerol 3-phosphate  (cytosol)
   Genes: (peg.2386) or (peg.2661 and peg.3430)

345. 1-hexadec-7-enoyl-sn-glycerol 3-phosphate O-acyltransferase (n-C16:1) (rxn08087), EC 2.3.1.51
   Hexadecenoyl-ACP + 1-hexadec-9-enoyl-sn-glycerol 3-phosphate -> ACP + 1,2-dihexadec-9-enoyl-sn-glycerol 3-phosphate  (cytosol)
   Genes: (peg.1612) or (peg.2697)

346. diacylglycerol kinase (n-C16:1) (rxn08298), EC 2.7.1.107
   ATP + 1,2-Diacyl-sn-glycerol dihexadec-9-enoyl <-> ADP + 1,2-dihexadec-9-enoyl-sn-glycerol 3-phosphate  (cytosol)
   Genes: peg.260

347. CDP-diacylglycerol synthetase (n-C16:1) (rxn08310), EC 2.7.7.41
   CTP + 1,2-dihexadec-9-enoyl-sn-glycerol 3-phosphate <-> PPi + CDP-1,2-dihexadec-9-enoylglycerol  (cytosol)
   Genes: peg.5197

348. Phospholipase A2 (phosphatidate, n-C16:1) (periplasm) (rxn09148), EC 3.1.1.4
   H2O + 1,2-dihexadec-9-enoyl-sn-glycerol 3-phosphate <-> H+ + hexadecenoate + 1-hexadec-9-enoyl-sn-glycerol 3-phosphate  (cytosol)
   Genes: peg.3553

349. fatty-acid--CoA ligase (hexadecenoate), peroxisomal (rxn09450), EC 6.2.1.3
   ATP + CoA + H+ + hexadecenoate -> PPi + AMP + Hexadecenoyl-CoA  (cytosol)
   Genes: (peg.15) or (peg.2651) or (peg.3313) or (peg.3538) or (peg.3716) or (peg.548)

350. Phospholipase A2 (phosphatidylethanolamine, n-C16:1) (periplasm) (rxn09155), EC 3.1.1.4
   H2O + phosphatidylethanolamine dihexadec-9enoyl <-> H+ + hexadecenoate + 1-Acyl-sn-glycero-3-phosphoethanolamine hexadec-9-enoyl  (cytosol)
   Genes: peg.3553

351. Phospholipase A2 (phosphatidylglycerol, n-C16:1) (periplasm) (rxn09162), EC 3.1.1.4
   H2O + Phosphatidylglycerol dihexadec-9-enoyl <-> H+ + hexadecenoate + 1-Acyl-sn-glycero-3-phosphoglycerol hexadec-9-enoyl  (cytosol)
   Genes: peg.3553

352. Phosphatidylglycerol synthase (n-C14:1) (rxn09110), EC 2.7.8.5
   Glycerol-3-phosphate + CDP-1,2-ditetradec-7-enoylglycerol <-> CMP + Phosphatidylglycerophosphate ditetradec-7-enoyl  (cytosol)
   Genes: peg.4492

353. phosphatidylglycerol phosphate phosphatase (n-C14:1) (rxn09103), EC 3.1.3.27
   H2O + Phosphatidylglycerophosphate ditetradec-7-enoyl -> Phosphate + H+ + Phosphatidylglycerol ditetradec-7-enoyl  (cytosol)
   Genes: (peg.3029) or (peg.4166)

354. Phospholipase A1 (phosphatidylglycerol, n-C14:1) (periplasm) (rxn09139), EC 3.1.1.32
   H2O + Phosphatidylglycerol ditetradec-7-enoyl <-> H+ + tetradecenoate + 2-Acyl-sn-glycero-3-phosphoglycerol tetradec-7-enoyl  (cytosol)
   Genes: peg.3553

355. Phospholipase A2 (phosphatidylethanolamine, n-C14:1) (periplasm) (rxn09153), EC 3.1.1.4
   H2O + phosphatidylethanolamine ditetradec-7-enoyl <-> H+ + tetradecenoate + 1-Acyl-sn-glycero-3-phosphoethanolamine tetradec-7-enoyl  (cytosol)
   Genes: peg.3553

356. Phospholipase A2 (phosphatidylglycerol, n-C14:1) (periplasm) (rxn09160), EC 3.1.1.4
   H2O + Phosphatidylglycerol ditetradec-7-enoyl <-> H+ + tetradecenoate + 1-Acyl-sn-glycero-3-phosphoglycerol tetradec-7-enoyl  (cytosol)
   Genes: peg.3553

357. glycerol-3-phosphate acyltransferase (C18:1) (rxn08552), EC 2.3.1.15
   Glycerol-3-phosphate + Octadecenoyl-ACP -> ACP + 1-octadec-11-enoyl-sn-glycerol 3-phosphate  (cytosol)
   Genes: (peg.2386) or (peg.2661 and peg.3430)

358. 1-octadec-7-enoyl-sn-glycerol 3-phosphate O-acyltransferase (n-C18:1) (rxn08089), EC 2.3.1.51
   Octadecenoyl-ACP + 1-octadec-11-enoyl-sn-glycerol 3-phosphate -> ACP + 1,2-dioctadec-11-enoyl-sn-glycerol 3-phosphate  (cytosol)
   Genes: (peg.1612) or (peg.2697)

359. CDP-diacylglycerol synthetase (n-C18:1) (rxn08312), EC 2.7.7.41
   CTP + 1,2-dioctadec-11-enoyl-sn-glycerol 3-phosphate <-> PPi + CDP-1,2-dioctadec-11-enoylglycerol  (cytosol)
   Genes: peg.5197

360. diacylglycerol kinase (n-C18:1) (rxn08300), EC 2.7.1.107
   ATP + 1,2-Diacyl-sn-glycerol dioctadec-11-enoyl <-> ADP + 1,2-dioctadec-11-enoyl-sn-glycerol 3-phosphate  (cytosol)
   Genes: peg.260

361. Phospholipase A1 (phosphatidate, n-C18:1) (periplasm) (rxn09129), EC 3.1.1.32
   H2O + 1,2-dioctadec-11-enoyl-sn-glycerol 3-phosphate <-> H+ + octadecenoate + 2-octadec-11-enoyl-sn-glycerol 3-phosphate  (cytosol)
   Genes: peg.3553

362. Phospholipase A1 (phosphatidylethanolamine, n-C18:1) (periplasm) (rxn09136), EC 3.1.1.32
   H2O + phosphatidylethanolamine dioctadec-11-enoyl <-> H+ + octadecenoate + 2-Acyl-sn-glycero-3-phosphoethanolamine octadec-11-enoyl  (cytosol)
   Genes: peg.3553

363. 1-tetradec-7-enoyl-sn-glycerol 3-phosphate O-acyltransferase (n-C14:1) (rxn08085), EC 2.3.1.51
   Tetradecenoyl-ACP + 1-tetradec-7-enoyl-sn-glycerol 3-phosphate -> ACP + 1,2-ditetradec-7-enoyl-sn-glycerol 3-phosphate  (cytosol)
   Genes: (peg.1612) or (peg.2697)

364. diacylglycerol kinase (n-C14:1) (rxn08296), EC 2.7.1.107
   ATP + 1,2-Diacyl-sn-glycerol ditetradec-7-enoyl <-> ADP + 1,2-ditetradec-7-enoyl-sn-glycerol 3-phosphate  (cytosol)
   Genes: peg.260

365. CDP-diacylglycerol synthetase (n-C14:1) (rxn08308), EC 2.7.7.41
   CTP + 1,2-ditetradec-7-enoyl-sn-glycerol 3-phosphate <-> PPi + CDP-1,2-ditetradec-7-enoylglycerol  (cytosol)
   Genes: peg.5197

366. 4-methyl-3-oxo-hexanoyl-ACP:NADP+ oxidoreductase (rxn05360), EC 1.1.1.0
   NADPH + H+ + 4-methyl-3-oxo-hexanoyl-ACP <-> NADP + 4-methyl-3-hydroxy-hexanoyl-ACP  (cytosol)
   Genes: (peg.1680) or (peg.3433)

367. 4-methyl-3-hydroxy-hexanoyl-ACP hydro-lyase (rxn05361), EC 4.2.1.0
   4-methyl-3-hydroxy-hexanoyl-ACP <-> H2O + 4-methyl-trans-hex-2-enoyl-ACP  (cytosol)
   Genes: (peg.119) or (peg.5191)

368. 4-methyl-trans-hex-2-enoyl-ACP:NADP+ oxidoreductase (A-specific) (rxn05362), EC 1.3.1.0
   NADPH + H+ + 4-methyl-trans-hex-2-enoyl-ACP -> NADP + 4-methyl-hexanoyl-ACP  (cytosol)
   Genes: GAPFILLING

369. 4-methyl-hexanoyl-ACP:malonyl-[acyl-carrier-protein] C-acyltransferase (decarboxylating) (rxn05363), EC 2.3.1.0
   H+ + Malonyl-acyl-carrierprotein- + 4-methyl-hexanoyl-ACP -> CO2 + ACP + 6-methyl-3-oxo-octanoyl-ACP  (cytosol)
   Genes: (peg.1088 and peg.3431) or (peg.1088 and peg.3714) or (peg.1088 and peg.4267) or (peg.3431 and peg.3435) or (peg.3435 and peg.3714) or (peg.3435 and peg.4267)

370. 6-methyl-3-oxo-octanoyl-ACP:NADP+ oxidoreductase (rxn05364), EC 1.1.1.0
   NADPH + H+ + 6-methyl-3-oxo-octanoyl-ACP <-> NADP + 6-methyl-3-hydroxy-octanoyl-ACP  (cytosol)
   Genes: (peg.1680) or (peg.3433)

371. 6-methyl-3-hydroxy-octanoyl-ACP hydro-lyase (rxn05365), EC 4.2.1.0
   6-methyl-3-hydroxy-octanoyl-ACP <-> H2O + 6-methyl-trans-oct-2-enoyl-ACP  (cytosol)
   Genes: (peg.119) or (peg.5191)

372. 6-methyl-trans-oct-2-enoyl-ACP:NADP+ oxidoreductase (A-specific) (rxn05366), EC 1.3.1.0
   NADPH + H+ + 6-methyl-trans-oct-2-enoyl-ACP -> NADP + 6-methyl-octanoyl-ACP  (cytosol)
   Genes: GAPFILLING

373. 6-methyl-octanoyl-ACP:malonyl-[acyl-carrier-protein] C-acyltransferase (decarboxylating) (rxn05367), EC 2.3.1.0
   H+ + Malonyl-acyl-carrierprotein- + 6-methyl-octanoyl-ACP -> CO2 + ACP + 8-methyl-3-oxo-decanoyl-ACP  (cytosol)
   Genes: (peg.1088 and peg.3431) or (peg.1088 and peg.3714) or (peg.1088 and peg.4267) or (peg.3431 and peg.3435) or (peg.3435 and peg.3714) or (peg.3435 and peg.4267)

374. 8-methyl-3-oxo-decanoyl-ACP:NADP+ oxidoreductase (rxn05368), EC 1.1.1.0
   NADPH + H+ + 8-methyl-3-oxo-decanoyl-ACP <-> NADP + 8-methyl-3-hydroxy-decanoyl-ACP  (cytosol)
   Genes: (peg.1680) or (peg.3433)

375. 8-methyl-3-hydroxy-decanoyl-ACP hydro-lyase (rxn05369), EC 4.2.1.0
   8-methyl-3-hydroxy-decanoyl-ACP <-> H2O + 8-methyl-trans-dec-2-enoyl-ACP  (cytosol)
   Genes: (peg.119) or (peg.5191)

376. 8-methyl-trans-dec-2-enoyl-ACP:NADP+ oxidoreductase (A-specific) (rxn05370), EC 1.3.1.0
   NADPH + H+ + 8-methyl-trans-dec-2-enoyl-ACP -> NADP + 8-methyl-decanoyl-ACP  (cytosol)
   Genes: GAPFILLING

377. 8-methyl-decanoyl-ACP:malonyl-[acyl-carrier-protein] C-acyltransferase (decarboxylating) (rxn05371), EC 2.3.1.0
   H+ + Malonyl-acyl-carrierprotein- + 8-methyl-decanoyl-ACP -> CO2 + ACP + 10-methyl-3-oxo-dodecanoyl-ACP  (cytosol)
   Genes: (peg.1088 and peg.3431) or (peg.1088 and peg.3714) or (peg.1088 and peg.4267) or (peg.3431 and peg.3435) or (peg.3435 and peg.3714) or (peg.3435 and peg.4267)

378. 10-methyl-3-oxo-dodecanoyl-ACP:NADP+ oxidoreductase (rxn05372), EC 1.1.1.0
   NADPH + H+ + 10-methyl-3-oxo-dodecanoyl-ACP <-> NADP + 10-methyl-3-hydroxy-dodecanoyl-ACP  (cytosol)
   Genes: (peg.1680) or (peg.3433)

379. 10-methyl-3-hydroxy-dodecanoyl-ACP hydro-lyase (rxn05373), EC 4.2.1.0
   10-methyl-3-hydroxy-dodecanoyl-ACP <-> H2O + 10-methyl-trans-dodec-2-enoyl-ACP  (cytosol)
   Genes: (peg.119) or (peg.5191)

380. 10-methyl-trans-dodec-2-enoyl-ACP:NADP+ oxidoreductase (A-specific) (rxn05374), EC 1.3.1.0
   NADPH + H+ + 10-methyl-trans-dodec-2-enoyl-ACP -> NADP + 10-methyl-dodecanoyl-ACP  (cytosol)
   Genes: GAPFILLING

381. 10-methyl-dodecanoyl-ACP:malonyl-[acyl-carrier-protein] C-acyltransferase (decarboxylating) (rxn05375), EC 2.3.1.0
   H+ + Malonyl-acyl-carrierprotein- + 10-methyl-dodecanoyl-ACP -> CO2 + ACP + 12-methyl-3-oxo-tetra-decanoyl-ACP  (cytosol)
   Genes: (peg.1088 and peg.3431) or (peg.1088 and peg.3714) or (peg.1088 and peg.4267) or (peg.3431 and peg.3435) or (peg.3435 and peg.3714) or (peg.3435 and peg.4267)

382. 12-methyl-3-oxo-tetra-decanoyl-ACP:NADP+ oxidoreductase (rxn05376), EC 1.1.1.0
   NADPH + H+ + 12-methyl-3-oxo-tetra-decanoyl-ACP <-> NADP + 12-methyl-3-hydroxy-tetra-decanoyl-ACP  (cytosol)
   Genes: (peg.1680) or (peg.3433)

383. 12-methyl-3-hydroxy-tetra-decanoyl-ACP hydro-lyase (rxn05377), EC 4.2.1.0
   12-methyl-3-hydroxy-tetra-decanoyl-ACP <-> H2O + 12-methyl-trans-tetra-dec-2-enoyl-ACP  (cytosol)
   Genes: (peg.119) or (peg.5191)

384. 12-methyl-trans-tetra-dec-2-enoyl-ACP:NADP+ oxidoreductase (A-specific) (rxn05378), EC 1.3.1.0
   NADPH + H+ + 12-methyl-trans-tetra-dec-2-enoyl-ACP -> NADP + 12-methyl-tetra-decanoyl-ACP  (cytosol)
   Genes: GAPFILLING

385. 12-methyl-tetra-decanoyl-ACP:malonyl-[acyl-carrier-protein] C-acyltransferase (decarboxylating) (rxn05379), EC 2.3.1.0
   H+ + Malonyl-acyl-carrierprotein- + 12-methyl-tetra-decanoyl-ACP -> CO2 + ACP + 14-methyl-3-oxo-hexa-decanoyl-ACP  (cytosol)
   Genes: (peg.1088 and peg.3431) or (peg.1088 and peg.3714) or (peg.1088 and peg.4267) or (peg.3431 and peg.3435) or (peg.3435 and peg.3714) or (peg.3435 and peg.4267)

386. 14-methyl-3-oxo-hexa-decanoyl-ACP:NADP+ oxidoreductase (rxn05380), EC 1.1.1.0
   NADPH + H+ + 14-methyl-3-oxo-hexa-decanoyl-ACP <-> NADP + 14-methyl-3-hydroxy-hexa-decanoyl-ACP  (cytosol)
   Genes: (peg.1680) or (peg.3433)

387. 14-methyl-3-hydroxy-hexa-decanoyl-ACP hydro-lyase (rxn05381), EC 4.2.1.0
   14-methyl-3-hydroxy-hexa-decanoyl-ACP <-> H2O + 14-methyl-trans-hexa-dec-2-enoyl-ACP  (cytosol)
   Genes: (peg.119) or (peg.5191)

388. 14-methyl-trans-hexa-dec-2-enoyl-ACP:NADP+ oxidoreductase (A-specific) (rxn05382), EC 1.3.1.0
   NADPH + H+ + 14-methyl-trans-hexa-dec-2-enoyl-ACP -> NADP + 14-methyl-hexa-decanoyl-ACP  (cytosol)
   Genes: GAPFILLING

389. palmitoyl-1-acylglycerol-3-phosphate O-acyltransferase (rxn10211), EC 2.3.1.51
   Palmitoyl-CoA + 1-hexadecanoyl-sn-glycerol 3-phosphate -> CoA + 1,2-dihexadecanoyl-sn-glycerol 3-phosphate  (cytosol)
   Genes: (peg.1612) or (peg.2697)

390. diacylglycerol kinase (n-C16:0) (rxn08297), EC 2.7.1.107
   ATP + 1,2-Diacyl-sn-glycerol dihexadecanoyl <-> ADP + 1,2-dihexadecanoyl-sn-glycerol 3-phosphate  (cytosol)
   Genes: peg.260

391. CDP-diacylglycerol synthetase (n-C16:0) (rxn08309), EC 2.7.7.41
   CTP + 1,2-dihexadecanoyl-sn-glycerol 3-phosphate <-> PPi + CDP-1,2-dihexadecanoylglycerol  (cytosol)
   Genes: peg.5197

392. 1-hexadecanoyl-sn-glycerol 3-phosphate O-acyltransferase (n-C16:0) (rxn08086), EC 2.3.1.51
   Palmitoyl-ACP + 1-hexadecanoyl-sn-glycerol 3-phosphate -> ACP + 1,2-dihexadecanoyl-sn-glycerol 3-phosphate  (cytosol)
   Genes: (peg.1612) or (peg.2697)

393. diacylglycerol kinase (n-C14:0) (rxn08295), EC 2.7.1.107
   ATP + 1,2-Diacyl-sn-glycerol ditetradecanoyl <-> ADP + 1,2-ditetradecanoyl-sn-glycerol 3-phosphate  (cytosol)
   Genes: peg.260

394. 1-tetradecanoyl-sn-glycerol 3-phosphate O-acyltransferase (n-C14:0) (rxn08084), EC 2.3.1.51
   Myristoyl-ACP + 1-tetradecanoyl-sn-glycerol 3-phosphate -> ACP + 1,2-ditetradecanoyl-sn-glycerol 3-phosphate  (cytosol)
   Genes: (peg.1612) or (peg.2697)

395. 5-methyl-3-oxo-hexanoyl-ACP:NADP+ oxidoreductase (rxn05385), EC 1.1.1.0
   NADPH + H+ + 5-methyl-3-oxo-hexanoyl-ACP <-> NADP + 5-methyl-3-hydroxy-hexanoyl-ACP  (cytosol)
   Genes: (peg.1680) or (peg.3433)

396. 5-methyl-3-hydroxy-hexanoyl-ACP hydro-lyase (rxn05386), EC 4.2.1.0
   5-methyl-3-hydroxy-hexanoyl-ACP <-> H2O + 5-methyl-trans-hex-2-enoyl-ACP  (cytosol)
   Genes: (peg.119) or (peg.5191)

397. 5-methyl-trans-hex-2-enoyl-ACP:NADP+ oxidoreductase (A-specific) (rxn05387), EC 1.3.1.0
   NADPH + H+ + 5-methyl-trans-hex-2-enoyl-ACP -> NADP + 5-methyl-hexanoyl-ACP  (cytosol)
   Genes: GAPFILLING

398. 5-methyl-hexanoyl-ACP:malonyl-[acyl-carrier-protein] C-acyltransferase (decarboxylating) (rxn05388), EC 2.3.1.0
   H+ + Malonyl-acyl-carrierprotein- + 5-methyl-hexanoyl-ACP -> CO2 + ACP + 7-methyl-3-oxo-octanoyl-ACP  (cytosol)
   Genes: (peg.1088 and peg.3431) or (peg.1088 and peg.3714) or (peg.1088 and peg.4267) or (peg.3431 and peg.3435) or (peg.3435 and peg.3714) or (peg.3435 and peg.4267)

399. 7-methyl-3-oxo-octanoyl-ACP:NADP+ oxidoreductase (rxn05389), EC 1.1.1.0
   NADPH + H+ + 7-methyl-3-oxo-octanoyl-ACP <-> NADP + 7-methyl-3-hydroxy-octanoyl-ACP  (cytosol)
   Genes: (peg.1680) or (peg.3433)

400. 7-methyl-3-hydroxy-octanoyl-ACP hydro-lyase (rxn05390), EC 4.2.1.0
   7-methyl-3-hydroxy-octanoyl-ACP <-> H2O + 7-methyl-trans-oct-2-enoyl-ACP  (cytosol)
   Genes: (peg.119) or (peg.5191)

401. 7-methyl-trans-oct-2-enoyl-ACP:NADP+ oxidoreductase (A-specific) (rxn05391), EC 1.3.1.0
   NADPH + H+ + 7-methyl-trans-oct-2-enoyl-ACP -> NADP + 7-methyl-octanoyl-ACP  (cytosol)
   Genes: GAPFILLING

402. 7-methyl-octanoyl-ACP:malonyl-[acyl-carrier-protein] C-acyltransferase (decarboxylating) (rxn05392), EC 2.3.1.0
   H+ + Malonyl-acyl-carrierprotein- + 7-methyl-octanoyl-ACP -> CO2 + ACP + 9-methyl-3-oxo-decanoyl-ACP  (cytosol)
   Genes: (peg.1088 and peg.3431) or (peg.1088 and peg.3714) or (peg.1088 and peg.4267) or (peg.3431 and peg.3435) or (peg.3435 and peg.3714) or (peg.3435 and peg.4267)

403. 9-methyl-3-oxo-decanoyl-ACP:NADP+ oxidoreductase (rxn05393), EC 1.1.1.0
   NADPH + H+ + 9-methyl-3-oxo-decanoyl-ACP <-> NADP + 9-methyl-3-hydroxy-decanoyl-ACP  (cytosol)
   Genes: (peg.1680) or (peg.3433)

404. 9-methyl-3-hydroxy-decanoyl-ACP hydro-lyase (rxn05394), EC 4.2.1.0
   9-methyl-3-hydroxy-decanoyl-ACP <-> H2O + 9-methyl-trans-dec-2-enoyl-ACP  (cytosol)
   Genes: (peg.119) or (peg.5191)

405. 9-methyl-trans-dec-2-enoyl-ACP:NADP+ oxidoreductase (A-specific) (rxn05395), EC 1.3.1.0
   NADPH + H+ + 9-methyl-trans-dec-2-enoyl-ACP -> NADP + 9-methyl-decanoyl-ACP  (cytosol)
   Genes: GAPFILLING

406. 9-methyl-decanoyl-ACP:malonyl-[acyl-carrier-protein] C-acyltransferase (decarboxylating) (rxn05396), EC 2.3.1.0
   H+ + Malonyl-acyl-carrierprotein- + 9-methyl-decanoyl-ACP -> CO2 + ACP + 11-methyl-3-oxo-dodecanoyl-ACP  (cytosol)
   Genes: (peg.1088 and peg.3431) or (peg.1088 and peg.3714) or (peg.1088 and peg.4267) or (peg.3431 and peg.3435) or (peg.3435 and peg.3714) or (peg.3435 and peg.4267)

407. 11-methyl-3-oxo-dodecanoyl-ACP:NADP+ oxidoreductase (rxn05397), EC 1.1.1.0
   NADPH + H+ + 11-methyl-3-oxo-dodecanoyl-ACP <-> NADP + 11-methyl-3-hydroxy-dodecanoyl-ACP  (cytosol)
   Genes: (peg.1680) or (peg.3433)

408. 11-methyl-3-hydroxy-dodecanoyl-ACP hydro-lyase (rxn05398), EC 4.2.1.0
   11-methyl-3-hydroxy-dodecanoyl-ACP <-> H2O + 11-methyl-trans-dodec-2-enoyl-ACP  (cytosol)
   Genes: (peg.119) or (peg.5191)

409. 11-methyl-trans-dodec-2-enoyl-ACP:NADP+ oxidoreductase (A-specific) (rxn05399), EC 1.3.1.0
   NADPH + H+ + 11-methyl-trans-dodec-2-enoyl-ACP -> NADP + 11-methyl-dodecanoyl-ACP  (cytosol)
   Genes: GAPFILLING

410. 11-methyl-dodecanoyl-ACP:malonyl-[acyl-carrier-protein] C-acyltransferase (decarboxylating) (rxn05400), EC 2.3.1.0
   H+ + Malonyl-acyl-carrierprotein- + 11-methyl-dodecanoyl-ACP -> CO2 + ACP + 13-methyl-3-oxo-tetra-decanoyl-ACP  (cytosol)
   Genes: (peg.1088 and peg.3431) or (peg.1088 and peg.3714) or (peg.1088 and peg.4267) or (peg.3431 and peg.3435) or (peg.3435 and peg.3714) or (peg.3435 and peg.4267)

411. 13-methyl-3-oxo-tetra-decanoyl-ACP:NADP+ oxidoreductase (rxn05401), EC 1.1.1.0
   NADPH + H+ + 13-methyl-3-oxo-tetra-decanoyl-ACP <-> NADP + 13-methyl-3-hydroxy-tetra-decanoyl-ACP  (cytosol)
   Genes: (peg.1680) or (peg.3433)

412. 13-methyl-3-hydroxy-tetra-decanoyl-ACP hydro-lyase (rxn05402), EC 4.2.1.0
   13-methyl-3-hydroxy-tetra-decanoyl-ACP <-> H2O + 13-methyl-trans-tetra-dec-2-enoyl-ACP  (cytosol)
   Genes: (peg.119) or (peg.5191)

413. 13-methyl-trans-tetra-dec-2-enoyl-ACP:NADP+ oxidoreductase (A-specific) (rxn05403), EC 1.3.1.0
   NADPH + H+ + 13-methyl-trans-tetra-dec-2-enoyl-ACP -> NADP + 13-methyl-tetra-decanoyl-ACP  (cytosol)
   Genes: GAPFILLING

414. 13-methyl-tetra-decanoyl-ACP:malonyl-[acyl-carrier-protein] C-acyltransferase (decarboxylating) (rxn05404), EC 2.3.1.0
   H+ + Malonyl-acyl-carrierprotein- + 13-methyl-tetra-decanoyl-ACP -> CO2 + ACP + 15-methyl-3-oxo-hexa-decanoyl-ACP  (cytosol)
   Genes: (peg.1088 and peg.3431) or (peg.1088 and peg.3714) or (peg.1088 and peg.4267) or (peg.3431 and peg.3435) or (peg.3435 and peg.3714) or (peg.3435 and peg.4267)

415. 15-methyl-3-oxo-hexa-decanoyl-ACP:NADP+ oxidoreductase (rxn05405), EC 1.1.1.0
   NADPH + H+ + 15-methyl-3-oxo-hexa-decanoyl-ACP <-> NADP + 15-methyl-3-hydroxy-hexa-decanoyl-ACP  (cytosol)
   Genes: (peg.1680) or (peg.3433)

416. 15-methyl-3-hydroxy-hexa-decanoyl-ACP hydro-lyase (rxn05406), EC 4.2.1.0
   15-methyl-3-hydroxy-hexa-decanoyl-ACP <-> H2O + 15-methyl-trans-hexa-dec-2-enoyl-ACP  (cytosol)
   Genes: (peg.119) or (peg.5191)

417. 15-methyl-trans-hexa-dec-2-enoyl-ACP:NADP+ oxidoreductase (A-specific) (rxn05407), EC 1.3.1.0
   NADPH + H+ + 15-methyl-trans-hexa-dec-2-enoyl-ACP -> NADP + 15-methyl-hexa-decanoyl-ACP  (cytosol)
   Genes: GAPFILLING

418. 4-methyl-3-oxo-pentanoyl-ACP:NADP+ oxidoreductase (rxn05410), EC 1.1.1.0
   NADPH + H+ + 4-methyl-3-oxo-pentanoyl-ACP <-> NADP + 4-methyl-3-hydroxy-pentanoyl-ACP  (cytosol)
   Genes: (peg.1680) or (peg.3433)

419. 4-methyl-3-hydroxy-pentanoyl-ACP hydro-lyase (rxn05411), EC 4.2.1.0
   4-methyl-3-hydroxy-pentanoyl-ACP <-> H2O + 4-methyl-trans-pent-2-enoyl-ACP  (cytosol)
   Genes: (peg.119) or (peg.5191)

420. isoheptadecanoyl-CDPdiacylglycerol-serine O-phosphatidyltransferase (rxn10226), EC 2.7.8.8
   L-Serine + CDP-1,2-diisoheptadecanoylglycerol -> CMP + H+ + Diisoheptadecanoylphosphatidylserine  (cytosol)
   Genes: INITIALGAPFILLING

421. isoheptadecanoyl-phosphatidylserine decarboxylase (rxn10232), EC 4.1.1.65
   2 H+ + Diisoheptadecanoylphosphatidylserine <-> CO2 + Diisoheptadecanoylphosphatidylethanolamine  (cytosol)
   Genes: peg.5566

422. Ammonia transport via diffusion (rxn05466)
   NH3 [extracellular] <-> NH3 [cytosol]
   Genes: (peg.401) or (peg.5401)

423. Heme O synthase (rxn08707), EC 2.5.1.-
   H2O + Heme + Farnesyldiphosphate <-> PPi + hemeO  (cytosol)
   Genes: peg.2396

424. Dipeptide transport via ABC system (met-ala) (rxn05536), EC 3.A.1.5.-
   H2O [cytosol] + ATP [cytosol] + met-L-ala-L [extracellular] -> ADP [cytosol] + Phosphate [cytosol] + H+ [cytosol] + met-L-ala-L [cytosol]
   Genes: (peg.1889) or (peg.2319) or (peg.3370) or (peg.3371 and peg.3372) or (peg.3374) or (peg.4280) or (peg.4510) or (peg.4713 and peg.4714 and peg.4715) or (peg.5008) or (peg.5167 and peg.5168 and peg.5169 and peg.5171)